Citric Acid Cycle in an organism or community that the file does not name
Subsystem of ZS_bin_21_pep (JianfengLiu1/Biohydrogen_GEMs_iMeta), a genome-scale metabolic model of an organism or community that the file does not name. It holds 8 reactions and 7 genes.
The model file names no subsystems; reactions are grouped by the subsystem or pathway that their identifiers have in BiGG, VMH, KEGG or MetaCyc, so a group may be only a fragment of its pathway.

reaction | equation | compartment | EC | gene rule | PMID
ACONT: Aconitate hydratase | Citrate <=> Isocitrate | cytosol | 4.2.1.3 | ZS_bin_21_GM000423 | -
ACONTb: Aconitase (half-reaction B, Isocitrate hydro-lyase) | Cis-Aconitate + H2O <=> Isocitrate | cytosol | 4.2.1.3 | ZS_bin_21_GM000423 | -
ICDHyr: Isocitrate dehydrogenase (NADP) | Isocitrate + NADP+ <=> 2-Oxoglutarate + CO2 + NADPH | cytosol | 1.1.1.42 | ZS_bin_21_GM000887 | -
AKGDH: 2-Oxogluterate dehydrogenase | 2-Oxoglutarate + CoA + NAD+ => CO2 + NADH + Succinyl-CoA | cytosol | 1.2.1.52, 1.2.4.2, 1.8.1.4, 2.3.1.61 | ZS_bin_21_GM000429 | -
ACONTa: Aconitase (half-reaction A, Citrate hydro-lyase) | Citrate <=> Cis-Aconitate + H2O | cytosol | 4.2.1.3 | ZS_bin_21_GM000423 | -
FRD2: Fumarate reductase | Fumarate + Menaquinol 8 => Menaquinone 8 + Succinate | cytosol | - | ZS_bin_21_GM000966 | -
FRD3: Fumarate reductase | 2-Demethylmenaquinol 8 + Fumarate => 2-Demethylmenaquinone 8 + Succinate | cytosol | 1.3.99.1 | ZS_bin_21_GM000966 | -
FUM: Fumarase | Fumarate + H2O <=> L-Malate | cytosol | 4.2.1.2 | ZS_bin_21_GM000514 or (ZS_bin_21_GM000308 and ZS_bin_21_GM000309) | -

Genes: ZS_bin_21_GM000423, ZS_bin_21_GM000429, ZS_bin_21_GM000966, ZS_bin_21_GM000514, ZS_bin_21_GM000308, ZS_bin_21_GM000309, ZS_bin_21_GM000887